One subsystem of iEcolC_1368 (pascalaldo/bigg_models_data), a genome-scale metabolic model of an organism or community that the file does not name: 22 reactions and 24 genes.

reaction | equation | compartment | EC | gene rule | PMID
Alanyl-tRNA synthetase | ATP + L-Alanine + tRNA(Ala) => Diphosphate + L-Alanyl-tRNA(Ala) + AMP | cytosol | 6.1.1.7 | EcolC_1015 | -
Arginyl-tRNA synthetase | ATP + tRNA(Arg) + L-Arginine => Diphosphate + L-Arginyl-tRNA(Arg) + AMP | cytosol | 6.1.1.19 | EcolC_1756 | -
Asparaginyl-tRNA synthetase | ATP + L-Asparagine + tRNA(Asn) => Diphosphate + AMP + L-Asparaginyl-tRNA(Asn) | cytosol | 6.1.1.22 | EcolC_2666 | -
Aspartyl-tRNA synthetase | ATP + tRNA(Asp) + L-Aspartate => Diphosphate + AMP + L-Aspartyl-tRNA(Asp) | cytosol | 6.1.1.12, 6.1.1.23 | EcolC_1766 | -
Cysteinyl-tRNA synthetase | ATP + L-Cysteine + tRNA(Cys) => Diphosphate + AMP + L-Cysteinyl-tRNA(Cys) | cytosol | 6.1.1.15, 6.1.1.16 | EcolC_3096 | -
Glutaminyl-tRNA synthetase | ATP + tRNA(Gln) + L-Glutamine => L-Glutaminyl-tRNA(Gln) + Diphosphate + AMP | cytosol | 6.1.1.18 | EcolC_2976 | -
Glycyl-tRNA synthetase | ATP + Glycine + tRNA(Gly) => Glycyl-tRNA(Gly) + Diphosphate + AMP | cytosol | 6.1.1.14 | EcolC_0156 and EcolC_0155 | -
Histidyl-tRNA synthetase | ATP + L-Histidine + tRNA(His) => Diphosphate + AMP + L-Histidyl-tRNA(His) | cytosol | 6.1.1.21 | EcolC_1163 | -
Isoleucyl-tRNA synthetase | ATP + tRNA(Ile) + L-Isoleucine => L-Isoleucyl-tRNA(Ile) + Diphosphate + AMP | cytosol | 6.1.1.5 | EcolC_3629 | -
Leucyl-tRNA synthetase | ATP + L-Leucine + tRNA(Leu) => L-Leucyl-tRNA(Leu) + Diphosphate + AMP | cytosol | 6.1.1.4 | EcolC_3003 | -
Lysyl-tRNA synthetase | ATP + L-Lysine + tRNA(Lys) => Diphosphate + AMP + L-Lysine-tRNA (Lys) | cytosol | 6.1.1.6 | EcolC_3898 or EcolC_0819 | -
Methionyl-tRNA synthetase | tRNA(Met) + ATP + L-Methionine => Diphosphate + AMP + L-Methionyl-tRNA (Met) | cytosol | 6.1.1.10 | EcolC_1533 | -
Methionyl-tRNA formyltransferase | 10-Formyltetrahydrofolate + L-Methionyl-tRNA (Met) => N-Formylmethionyl-tRNA + H+ + 5,6,7,8-Tetrahydrofolate | cytosol | 2.1.2.9 | EcolC_0426 | -
Phenylalanyl-tRNA synthetase | L-Phenylalanine + ATP + tRNA(Phe) => Diphosphate + AMP + L-Phenylalanyl-tRNA(Phe) | cytosol | 6.1.1.20 | EcolC_1918 and EcolC_1917 | -
Prolyl-tRNA synthetase | ATP + L-Proline + tRNA(Pro) => Diphosphate + AMP + L-Prolyl-tRNA(Pro) | cytosol | 6.1.1.15 | EcolC_3465 | -
Seryl-tRNA synthetase | L-Serine + ATP + tRNA(Ser) => Diphosphate + L-Seryl-tRNA(Ser) + AMP | cytosol | 6.1.1.11 | EcolC_2703 | -
Seryl-tRNA synthetase (selenocystein) | L-Serine + ATP + tRNA(SeCys) => L-Seryl-tRNA(Sec) + Diphosphate + AMP | cytosol | 6.1.1.11 | EcolC_2703 | -
selenocysteine synthase | Selenophosphate + L-Seryl-tRNA(Sec) => L-Selenocysteinyl-tRNA(Sec) + Phosphate + H+ | cytosol | 2.9.1.1 | EcolC_0122 | -
Threonyl-tRNA synthetase | ATP + L-Threonine + tRNA(Thr) => Diphosphate + AMP + L-Threonyl-tRNA(Thr) | cytosol | 6.1.1.3 | EcolC_1913 | -
Tryptophanyl-tRNA synthetase | tRNA(Trp) + ATP + L-Tryptophan => L-Tryptophanyl-tRNA(Trp) + Diphosphate + AMP | cytosol | 6.1.1.2 | EcolC_0329 | -
tyrosyl-tRNA synthetase | ATP + L-Tyrosine + tRNA(Tyr) => L-Tyrosyl-tRNA(Tyr) + Diphosphate + AMP | cytosol | 6.1.1.1 | EcolC_1992 | -
Valyl-tRNA synthetase | ATP + tRNA(Val) + L-Valine => L-Valyl-tRNA(Val) + Diphosphate + AMP | cytosol | 6.1.1.9 | EcolC_3754 | -

Genes: EcolC_1015, EcolC_1756, EcolC_2666, EcolC_1766, EcolC_3096, EcolC_0426, EcolC_2976, EcolC_0156, EcolC_0155, EcolC_1163, EcolC_3629, EcolC_3003, EcolC_3898, EcolC_0819, EcolC_1533, EcolC_1918, EcolC_1917, EcolC_3465, EcolC_0122, EcolC_2703, EcolC_1913, EcolC_0329, EcolC_1992, EcolC_3754

Subsystem: tRNA Charging